One subsystem of EMBL GEMs Roseburia intestinalis L1 82, a genome-scale metabolic model of Roseburia intestinalis L1 82: 21 reactions and 32 genes.
The model file names no subsystems; reactions are grouped by the subsystem or pathway that their identifiers have in BiGG, VMH, KEGG or MetaCyc, so a group may be only a fragment of its pathway.

1. Alcohol dehydrogenase (ethanol, NADP), EC 1.1.1.1, 1.1.1.184, 1.1.1.2
   Ethanol + Nicotinamide adenine dinucleotide phosphate ⇌ Acetaldehyde + H+ + Nicotinamide adenine dinucleotide phosphate - reduced  (cytosol)
   Genes: WP_006856639.1 or WP_044999436.1

2. Enolase, EC 4.2.1.11
   D-Glycerate 2-phosphate ⇌ H2O + Phosphoenolpyruvate  (cytosol)
   Genes: WP_006858132.1 or WP_015560170.1

3. Pyruvate kinase, EC 2.7.1.40
   ADP + H+ + Phosphoenolpyruvate → ATP + Pyruvate  (cytosol)
   Genes: WP_006858213.1

4. L-lactate dehydrogenase, EC 1.1.1.27
   L-Lactate + Nicotinamide adenine dinucleotide ⇌ H+ + Nicotinamide adenine dinucleotide - reduced + Pyruvate  (cytosol)
   Genes: WP_006857642.1 or WP_044998470.1

5. Glucose 6 phosphate isomerase, EC 5.3.1.9
   Beta D glucose 6 phosphate ⇌ D-Fructose 6-phosphate  (cytosol)
   Genes: WP_044999084.1

6. Phosphofructokinase, EC 2.7.1.11
   ATP + D-Fructose 6-phosphate → ADP + D-Fructose 1,6-bisphosphate + H+  (cytosol)
   Genes: WP_006855573.1 or WP_015561561.1

7. Fructose-bisphosphate aldolase, EC 4.1.2.13
   D-Fructose 1,6-bisphosphate ⇌ Dihydroxyacetone phosphate + Glyceraldehyde 3-phosphate  (cytosol)
   Genes: WP_006855227.1

8. Triose-phosphate isomerase, EC 5.3.1.1
   Dihydroxyacetone phosphate ⇌ Glyceraldehyde 3-phosphate  (cytosol)
   Genes: WP_006858104.1

9. Glyceraldehyde-3-phosphate dehydrogenase, EC 1.2.1.59
   Glyceraldehyde 3-phosphate + Nicotinamide adenine dinucleotide + Phosphate ⇌ 3-Phospho-D-glyceroyl phosphate + H+ + Nicotinamide adenine dinucleotide - reduced  (cytosol)
   Genes: WP_006858106.1

10. Phosphoglycerate kinase, EC 2.7.2.3
   3-Phospho-D-glycerate + ATP ⇌ 3-Phospho-D-glyceroyl phosphate + ADP  (cytosol)
   Genes: WP_006858105.1

11. Fructose-bisphosphatase, EC 3.1.3.11
   D-Fructose 1,6-bisphosphate + H2O → D-Fructose 6-phosphate + Phosphate  (cytosol)
   Genes: WP_006857016.1

12. Glucose-6-phosphate isomerase, EC 5.3.1.9
   D-Glucose 6-phosphate ⇌ D-Fructose 6-phosphate  (cytosol)
   Genes: WP_044999084.1

13. Phosphoglycerate mutase, EC 5.4.2.12
   D-Glycerate 2-phosphate ⇌ 3-Phospho-D-glycerate  (cytosol)
   Genes: WP_006855420.1 or WP_006857221.1 or WP_006858103.1 or WP_006858722.1 or WP_044998902.1

14. Glucose-6-phosphate phosphatase, EC 3.1.3.9
   D-Glucose 6-phosphate + H2O → D-Glucose + Phosphate  (cytosol)
   Genes: WP_006857143.1

15. Hexokinase (D-glucose:ATP), EC 2.7.1.2
   ATP + D-Glucose → ADP + D-Glucose 6-phosphate + H+  (cytosol)
   Genes: WP_006856887.1 or WP_044998904.1

16. 1,4-alpha-glucan branching enzyme (glycogen -> bglycogen), EC 2.4.1.18
   Glycogen → Branching glycogen  (cytosol)
   Genes: WP_006855388.1

17. Glycogen phosphorylase, EC 2.4.1.1
   Branching glycogen + Phosphate → D-Glucose 1-phosphate  (cytosol)
   Genes: WP_006856503.1 or WP_082241340.1

18. Glucose-1-phosphate adenylyltransferase, EC 2.7.7.27
   ATP + D-Glucose 1-phosphate + H+ → ADPglucose + Diphosphate  (cytosol)
   Genes: WP_006856279.1 or WP_082241348.1

19. Glycogen synthase (ADPGlc), EC 2.4.1.21
   ADPglucose → ADP + Glycogen + H+  (cytosol)
   Genes: WP_006857657.1 or WP_006859342.1

20. Glycogen phosphorylase
   Glycogen + Phosphate → D-Glucose 1-phosphate  (cytosol)
   Genes: WP_006855388.1 or WP_006856503.1 or WP_006858988.1 or WP_082241340.1

21. Glycogen debranching enzyme (bglycogen -> glycogen), EC 2.4.1.18
   Branching glycogen → Glycogen  (cytosol)
   Genes: WP_006857508.1

Subsystem: Glycolysis / Gluconeogenesis